ModelinRefCondition_ribflv_c (bgoli/cbmpy-dev): Fatty acid biosynthesis
Organism: an organism or community that the file does not name
30 reactions.
The model file names no subsystems; reactions are grouped by the subsystem or pathway that their identifiers have in BiGG, VMH, KEGG or MetaCyc, so a group may be only a fragment of its pathway.

1. stearoyl-CoA desaturase (delta-9 desaturase)
   2 H+ + O2 + Octadecanoyl-ACP (n-C18_0ACP) + 2 Reduced ferredoxin => 2 H2O + cis-octadec-9-enoyl-[acyl-carrier protein] (n-C18_1) + 2 Oxidized ferredoxin  (cytosol)

2. glycerol-3-phosphate acyltransferase (C18_1)
   cis-octadec-9-enoyl-[acyl-carrier protein] (n-C18_1) + Glycerol 3-phosphate => acyl carrier protein + 1-octadec-9-enoyl-sn-glycerol 3-phosphate  (cytosol)

3. 1-octadec-enoyl-sn-glycerol 3-phosphate O-acyltransferase (n-C18_1)
   1-octadec-9-enoyl-sn-glycerol 3-phosphate + cis-octadec-9-enoyl-[acyl-carrier protein] (n-C18_1) => acyl carrier protein + 1,2-dioctadec-9-enoyl-sn-glycerol 3-phosphate  (cytosol)

4. CDP-diacylglycerol synthetase (n-C18_1)
   H+ + 1,2-dioctadec-9-enoyl-sn-glycerol 3-phosphate + CTP => Diphosphate + CDP-1,2-dioctadec-9-enoylglycerol  (cytosol)

5. Phosphatidylglycerol synthase (n-C18_1)
   CDP-1,2-dioctadec-9-enoylglycerol + Glycerol 3-phosphate => H+ + CMP + Phosphatidylglycerophosphate (dioctadec-9-enoyl, n-C18_1)  (cytosol)

6. phosphatidylglycerol phosphate phosphatase (n-C18_1)
   H2O + Phosphatidylglycerophosphate (dioctadec-9-enoyl, n-C18_1) => Phosphate + Phosphatidylglycerol (dioctadec-9-enoyl, n-C18_1)  (cytosol)

7. stearoyl-CoA desaturase (delta-12 desaturase)
   2 H+ + O2 + cis-octadec-9-enoyl-[acyl-carrier protein] (n-C18_1) + 2 Reduced ferredoxin => 2 H2O + linoleoyl-ACP (n-C18_2ACP) + 2 Oxidized ferredoxin  (cytosol)

8. stearoyl-CoA desaturase (delta-6 desaturase)
   2 H+ + O2 + linoleoyl-ACP (n-C18_2ACP) + 2 Reduced ferredoxin => 2 H2O + G-linolenoilACP + 2 Oxidized ferredoxin  (cytosol)

9. 1-octadec-enoyl-sn-glycerol 3-phosphate O-acyltransferase (n-C18_3)
   1-octadec-6-9-12trienoyl-sn-glycerol 3-phosphate + G-linolenoilACP => acyl carrier protein + 1,2-dioctadec-6-9-12-trienoyl-sn-glycerol 3-phosphate  (cytosol)

10. CDP-diacylglycerol synthetase (n-C18_3)
   H+ + 1,2-dioctadec-6-9-12-trienoyl-sn-glycerol 3-phosphate + CTP => Diphosphate + CDP-1,2-dioctadec-6-9-12-trienoylglycerol  (cytosol)

11. Phosphatidylglycerol synthase (n-C18_3)
   CDP-1,2-dioctadec-6-9-12-trienoylglycerol + Glycerol 3-phosphate => H+ + CMP + Phosphatidylglycerophosphate (dioctadec-6-9-12-trienoyl, n-C18_3)  (cytosol)

12. phosphatidylglycerol phosphate phosphatase (n-C18_3)
   H2O + Phosphatidylglycerophosphate (dioctadec-6-9-12-trienoyl, n-C18_3) => Phosphate + Phosphatidylglycerol (dioctadec-6-9-12-trienoyl, n-C18_3)  (cytosol)

13. glycerol-3-phosphate acyltransferase (C18_4)
   G-linolenoilACP + Glycerol 3-phosphate => acyl carrier protein + 1-octadec-6-9-12trienoyl-sn-glycerol 3-phosphate  (cytosol)

14. 1-octadec-enoyl-sn-glycerol 3-phosphate O-acyltransferase (n-C18_2)
   1-octadec-9-12-dienoyl-sn-glycerol 3-phosphate + linoleoyl-ACP (n-C18_2ACP) => acyl carrier protein + 1,2-dioctadec-9-12-dienoyl-sn-glycerol 3-phosphate  (cytosol)

15. CDP-diacylglycerol synthetase (n-C18_2)
   H+ + 1,2-dioctadec-9-12-dienoyl-sn-glycerol 3-phosphate + CTP => Diphosphate + CDP-1,2-dioctadec-9-12-dienoylglycerol  (cytosol)

16. Phosphatidylglycerol synthase (n-C18_2)
   CDP-1,2-dioctadec-9-12-dienoylglycerol + Glycerol 3-phosphate => H+ + CMP + Phosphatidylglycerophosphate (dioctadec-9-12-dienoyl, n-C18_2)  (cytosol)

17. phosphatidylglycerol phosphate phosphatase (n-C18_2)
   H2O + Phosphatidylglycerophosphate (dioctadec-9-12-dienoyl, n-C18_2) => Phosphate + Phosphatidylglycerol (dioctadec-9-12-dienoyl, n-C18_2)  (cytosol)

18. stearoyl-CoA desaturase (delta-15 desaturase)
   2 H+ + O2 + linoleoyl-ACP (n-C18_2ACP) + 2 Reduced ferredoxin => 2 H2O + 2 Oxidized ferredoxin + A-lineloyl-ACP (n-C18_3ACP)  (cytosol)

19. glycerol-3-phosphate acyltransferase (C18_3)
   A-lineloyl-ACP (n-C18_3ACP) + Glycerol 3-phosphate => acyl carrier protein + 1-octadec-9-12-15-trienoyl-sn-glycerol 3-phosphate  (cytosol)

20. 1-octadec-enoyl-sn-glycerol 3-phosphate O-acyltransferase (n-C18_3)
   A-lineloyl-ACP (n-C18_3ACP) + 1-octadec-9-12-15-trienoyl-sn-glycerol 3-phosphate => acyl carrier protein + 1,2-dioctadec-9-12-15-trienoyl-sn-glycerol 3-phosphate  (cytosol)

21. CDP-diacylglycerol synthetase (n-C18_3)
   H+ + 1,2-dioctadec-9-12-15-trienoyl-sn-glycerol 3-phosphate + CTP => Diphosphate + CDP-1,2-dioctadec-9-12-15-trienoylglycerol  (cytosol)

22. Phosphatidylglycerol synthase (n-C18_3)
   CDP-1,2-dioctadec-9-12-15-trienoylglycerol + Glycerol 3-phosphate => H+ + CMP + Phosphatidylglycerophosphate (dioctadec-9-12-15-trienoyl, n-C18_3)  (cytosol)

23. phosphatidylglycerol phosphate phosphatase (n-C18_3)
   H2O + Phosphatidylglycerophosphate (dioctadec-9-12-15-trienoyl, n-C18_3) => Phosphate + Phosphatidylglycerol (dioctadec-9-12-15-trienoyl, n-C18_3)  (cytosol)

24. stearoyl-CoA desaturase (delta-6 desaturase)
   2 H+ + O2 + 2 Reduced ferredoxin + A-lineloyl-ACP (n-C18_3ACP) => 2 H2O + OctadecatetraenoilACP + 2 Oxidized ferredoxin  (cytosol)

25. glycerol-3-phosphate acyltransferase (C18_3)
   OctadecatetraenoilACP + Glycerol 3-phosphate => acyl carrier protein + 1-octadec-6-9-12-15-tetraenoyl-sn-glycerol 3-phosphate  (cytosol)

26. 1-octadec-enoyl-sn-glycerol 3-phosphate O-acyltransferase (n-C18_4)
   1-octadec-6-9-12-15-tetraenoyl-sn-glycerol 3-phosphate + OctadecatetraenoilACP => acyl carrier protein + 1,2-dioctadec-6-9-12-15-tetraenoyl-sn-glycerol 3-phosphate  (cytosol)

27. CDP-diacylglycerol synthetase (n-C18_4)
   H+ + 1,2-dioctadec-6-9-12-15-tetraenoyl-sn-glycerol 3-phosphate + CTP => Diphosphate + CDP-1,2-dioctadec-6-9-12-15-tetraenoylglycerol  (cytosol)

28. Phosphatidylglycerol synthase (n-C18_4)
   CDP-1,2-dioctadec-6-9-12-15-tetraenoylglycerol + Glycerol 3-phosphate => H+ + CMP + Phosphatidylglycerophosphate (dioctadec-6-9-12-15-tetraenoyl, n-C18_4)  (cytosol)

29. phosphatidylglycerol phosphate phosphatase (n-C18_4)
   H2O + Phosphatidylglycerophosphate (dioctadec-6-9-12-15-tetraenoyl, n-C18_4) => Phosphate + Phosphatidylglycerol (dioctadec-6-9-12-15-tetraenoyl, n-C18_4)  (cytosol)

30. glycerol-3-phosphate acyltransferase (C18_2)
   linoleoyl-ACP (n-C18_2ACP) + Glycerol 3-phosphate => acyl carrier protein + 1-octadec-9-12-dienoyl-sn-glycerol 3-phosphate  (cytosol)